De Novo Triacylglycerol Biosynthesis TG(16:0/18:3(6Z,9Z,12Z)/18:3(6Z,9Z,12Z)) (SMP0089275, PW090295)

Organism: Rattus norvegicus
Category: Metabolic

Description
A triglyceride (TG, triacylglycerol, TAG, or triacylglyceride) is an ester derived from glycerol and three fatty acids. Triglycerides are the main constituents of body fat in humans and other animals, as well as vegetable fat. They are also present in the blood to enable the bidirectional transference of adipose fat and blood glucose from the liver, and are a major component of human skin oils (Wikipedia). De novo biosynthesis of triglycerides is also known as the phosphatidic acid pathway, and it is mainly associated with the liver and adipose tissue. All membrane-localized enzymes are coloured dark green in the image. First, dihydroxyacetone phosphate (or glycerone phosphate) from glycolysis is used by the cytosolic enzyme glycerol-3-phosphate dehydrogenase [NAD(+)] to synthesize sn-glycerol 3-phosphate. Second, the mitochondrial outer membrane enzyme glycerol-3-phosphate acyltransferase esterifies an acyl-group to the sn-1 position of sn-glycerol 3-phosphate to form 1-acyl-sn-glycerol 3-phosphate (lysophosphatidic acid or LPA). The next three steps are localized to the endoplasmic reticulum membrane. The enzyme 1-acyl-sn-glycerol-3-phosphate acyltransferase converts LPA into phosphatidic acid (1,2-diacyl-sn-glycerol 3-phosphate) by esterifying an acyl-group to the sn-2 position of the glycerol backbone. Next, magnesium-dependent phosphatidate phosphatase catalyzes the conversion of phosphatidic acid into diacylglycerol. Last, the enzyme diacylglycerol O-acyltransferase synthesizes triacylglycerol from diacylglycerol and a fatty acyl-CoA.

Proteins
Glycerol-3-phosphate dehydrogenase [NAD(+)] (Gpd1l, D3ZAP9); Glycerol-3-phosphate acyltransferase 2, mitochondrial (Gpat2, D3ZI76); 1-acylglycerol-3-phosphate O-acyltransferase 1; Lipin 2; Diacylglycerol O-acyltransferase 1 (Dgat1, Q9ERM3)

Metabolites
Coenzyme A; DG(16:0/18:3(6Z,9Z,12Z)/0:0); Dihydroxyacetone phosphate; Glycerol 3-phosphate; Hydrogen Ion; LPA(16:0/0:0); NAD; NADH; PA(16:0/18:3(6Z,9Z,12Z)); Palmityl-CoA; Phosphate; TG(16:0/18:3(6Z,9Z,12Z)/18:3(6Z,9Z,12Z)); Water; gamma-Linolenoyl-CoA

Reactions and transport
1. NADH + Dihydroxyacetone phosphate + Hydrogen Ion => NAD + Glycerol 3-phosphate; enzyme: Glycerol-3-phosphate dehydrogenase [NAD(+)], cytoplasmic (Gpd1l)
2. Palmityl-CoA + Glycerol 3-phosphate => Coenzyme A + LPA(16:0/0:0); enzyme: Glycerol-3-phosphate acyltransferase 2, mitochondrial (Gpat2)
3. Transport: LPA(16:0/0:0) [Mitochondrial Outer Membrane] => LPA(16:0/0:0) [Endoplasmic Reticulum Membrane]
4. LPA(16:0/0:0) + gamma-Linolenoyl-CoA => Coenzyme A + PA(16:0/18:3(6Z,9Z,12Z)); enzyme: 1-acylglycerol-3-phosphate O-acyltransferase 1
5. PA(16:0/18:3(6Z,9Z,12Z)) + Water => DG(16:0/18:3(6Z,9Z,12Z)/0:0) + Phosphate; enzyme: Lipin 2
6. DG(16:0/18:3(6Z,9Z,12Z)/0:0) + gamma-Linolenoyl-CoA => Coenzyme A + TG(16:0/18:3(6Z,9Z,12Z)/18:3(6Z,9Z,12Z)); enzyme: Diacylglycerol O-acyltransferase (Dgat1)

Linked pathways
Glycolysis via Dihydroxyacetone phosphate